toluene degradation to benzoate in Phycisphaera mikurensis
Subsystem of Phycisphaera-mikurensis (paromita98/RECONSTRUCTION-OF-GENOME-SCALE-METABOLIC-MODEL), a genome-scale metabolic model of Phycisphaera mikurensis. It holds 8 reactions and 1 gene.

reaction | equation | compartment | EC | gene rule | PMID
rxn00957_c0: 4-hydroxybenzaldehyde:NAD+ oxidoreductase | H2O + NAD + p-Hydroxybenzaldehyde <-> 2 H+ + NADH + 4-Hydroxybenzoate | cytosol | 1.2.1.28 | - | -
rxn01032_c0: Benzaldehyde:NAD+ oxidoreductase | H2O + NAD + Benzaldehyde <-> 2 H+ + NADH + Benzoate | cytosol | 1.2.1.28 | NC_017080_1_3040676_3042100 | -
rxn01902_c0: Phenylethylalcohol:NAD+ oxidoreductase | NAD + 2-phenylethanol <-> H+ + NADH + alpha-Tolualdehyde | cytosol | 1.1.1.1 | - | -
rxn02996_c0: 4-Hydroxyphenylethanol:NAD+ oxidoreductase | NAD + Tyrosol <-> H+ + NADH + 4-Hydroxyphenylacetaldehyde | cytosol | 1.1.1.1 | - | -
rxn03601_c0: p-Methylbenzaldehyde:NADP+ oxidoreductase | H2O + NADP + p-Tolualdehyde <-> 2 H+ + NADPH + Toluate | cytosol | 1.2.1.28 | NC_017080_1_3040676_3042100 | -
rxn03934_c0: rxn03934 | H2O + NADP + o-Tolualdehyde <-> 2 H+ + NADPH + o-Toluate | cytosol | 1.2.1.28 | NC_017080_1_3040676_3042100 | -
rxn03935_c0: rxn03935 | H2O + NADP + m-Tolualdehyde <-> 2 H+ + NADPH + m-toluate | cytosol | 1.2.1.28 | NC_017080_1_3040676_3042100 | -
rxn07482_c0: 3-hydroxybenzaldehyde:NAD+ oxidoreductase | H2O + NAD + 3-Hydroxybenzaldehyde <-> 2 H+ + NADH + 3-Hydroxybenzoate | cytosol | 1.2.1.28 | - | -